A KEGG organism pathway
Organism: Segatella copri (Prokaryotes > Bacteria > Bacteroidota > Segatella)
Derived from the reference map by orthology, which does not show that the pathway is active here.
Only part of this genome's gene assignments is listed here.

Reaction sequence 1:
(1) 5-Phospho-alpha-D-ribose 1-diphosphate <=> 1-(5-Phospho-D-ribosyl)-ATP. 1-(5-Phospho-D-ribosyl)-ATP + Diphosphate <=> ATP + 5-Phospho-alpha-D-ribose 1-diphosphate (R01071, EC 2.4.2.17). Catalysed by ATP phosphoribosyltransferase: hisG (LK433_09840).
(2) 1-(5-Phospho-D-ribosyl)-ATP <=> Phosphoribosyl-AMP. 1-(5-Phospho-D-ribosyl)-ATP + H2O <=> Phosphoribosyl-AMP + Diphosphate (R04035, EC 3.6.1.31). Catalysed by phosphoribosyl-AMP cyclohydrolase / phosphoribosyl-ATP pyrophosphohydrolase: hisIE (LK433_09060).
(3) Phosphoribosyl-AMP <=> 5-(5-Phospho-D-ribosylaminoformimino)-1-(5-phosphoribosyl)-imidazole-4-carboxamide. Phosphoribosyl-AMP + H2O <=> 5-(5-Phospho-D-ribosylaminoformimino)-1-(5-phosphoribosyl)-imidazole-4-carboxamide (R04037, EC 3.5.4.19). Catalysed by phosphoribosyl-AMP cyclohydrolase / phosphoribosyl-ATP pyrophosphohydrolase: hisIE.
(4) 5-(5-Phospho-D-ribosylaminoformimino)-1-(5-phosphoribosyl)-imidazole-4-carboxamide <=> N-(5'-Phospho-D-1'-ribulosylformimino)-5-amino-1-(5''-phospho-D-ribosyl)-4-imidazolecarboxamide (R04640, EC 5.3.1.16). Catalysed by phosphoribosylformimino-5-aminoimidazole carboxamide ribotide isomerase: hisA (LK433_09070).
(5) N-(5'-Phospho-D-1'-ribulosylformimino)-5-amino-1-(5''-phospho-D-ribosyl)-4-imidazolecarboxamide <=> D-erythro-1-(Imidazol-4-yl)glycerol 3-phosphate. N-(5'-Phospho-D-1'-ribulosylformimino)-5-amino-1-(5''-phospho-D-ribosyl)-4-imidazolecarboxamide + L-Glutamine <=> D-erythro-1-(Imidazol-4-yl)glycerol 3-phosphate + 1-(5'-Phosphoribosyl)-5-amino-4-imidazolecarboxamide + L-Glutamate (R04558, EC 4.3.2.10). Catalysed by imidazole glycerol-phosphate synthase subunit HisF: hisF (LK433_09065); imidazole glycerol-phosphate synthase subunit HisH: hisH (LK433_09075).
(6) D-erythro-1-(Imidazol-4-yl)glycerol 3-phosphate <=> 3-(Imidazol-4-yl)-2-oxopropyl phosphate. D-erythro-1-(Imidazol-4-yl)glycerol 3-phosphate <=> 3-(Imidazol-4-yl)-2-oxopropyl phosphate + H2O (R03457, EC 4.2.1.19). Catalysed by imidazoleglycerol-phosphate dehydratase / histidinol-phosphatase: hisB (LK433_08230).
(7) 3-(Imidazol-4-yl)-2-oxopropyl phosphate <=> L-Histidinol phosphate. L-Histidinol phosphate + 2-Oxoglutarate <=> 3-(Imidazol-4-yl)-2-oxopropyl phosphate + L-Glutamate (R03243, EC 2.6.1.9). Catalysed by histidinol-phosphate aminotransferase: hisC (LK433_09830).
(8) L-Histidinol phosphate <=> L-Histidinol. L-Histidinol phosphate + H2O <=> L-Histidinol + Orthophosphate (R03013, EC 3.1.3.15). Catalysed by imidazoleglycerol-phosphate dehydratase / histidinol-phosphatase: hisB.
(9) L-Histidinol <=> L-Histidinal. L-Histidinol + NAD+ <=> L-Histidinal + NADH + H+ (R03012, EC 1.1.1.23). Catalysed by histidinol dehydrogenase: hisD (LK433_09835).
(10) L-Histidinal <=> L-Histidine. L-Histidinal + H2O + NAD+ <=> L-Histidine + NADH + H+ (R01163, EC 1.1.1.23). Catalysed by histidinol dehydrogenase: hisD.

Reaction sequence 2 (genes listed for only part of it):
(1) Pyruvate <=> (S)-2-Acetolactate. (S)-2-Acetolactate + CO2 <=> 2 Pyruvate (R00226, EC 2.2.1.6). Catalysed by acetolactate synthase I/II/III large subunit: ilvB (LK433_06980); acetolactate synthase I/III small subunit: ilvN (LK433_06985).
(2) (S)-2-Acetolactate <=> 3-Hydroxy-3-methyl-2-oxobutanoic acid (R05071, EC 1.1.1.86). Catalysed by ketol-acid reductoisomerase: ilvC (LK433_06995).
(3) 3-Hydroxy-3-methyl-2-oxobutanoic acid <=> (R)-2,3-Dihydroxy-3-methylbutanoate. (R)-2,3-Dihydroxy-3-methylbutanoate + NADP+ <=> 3-Hydroxy-3-methyl-2-oxobutanoic acid + NADPH + H+ (R04440, EC 1.1.1.86). Catalysed by ketol-acid reductoisomerase: ilvC.
- Alternative to steps 2-3: (S)-2-Acetolactate => (R)-2,3-Dihydroxy-3-methylbutanoate. (R)-2,3-Dihydroxy-3-methylbutanoate + NADP+ <=> (S)-2-Acetolactate + NADPH + H+ (R04439, EC 1.1.1.86). Catalysed by ketol-acid reductoisomerase: ilvC.
(4) (R)-2,3-Dihydroxy-3-methylbutanoate <=> 3-Methyl-2-oxobutanoic acid. (R)-2,3-Dihydroxy-3-methylbutanoate <=> 3-Methyl-2-oxobutanoic acid + H2O (R04441, EC 4.2.1.9). Catalysed by dihydroxy-acid dehydratase: ilvD (LK433_06975).
(5) 3-Methyl-2-oxobutanoic acid <=> L-Valine. Reaction R01214.
(6) New starting compound: 2-Oxobutanoate <=> (S)-2-Aceto-2-hydroxybutanoate. Pyruvate + 2-Oxobutanoate <=> (S)-2-Aceto-2-hydroxybutanoate + CO2 (R08648, EC 2.2.1.6). Catalysed by acetolactate synthase I/II/III large subunit: ilvB; acetolactate synthase I/III small subunit: ilvN.
(7) (S)-2-Aceto-2-hydroxybutanoate <=> (R)-3-Hydroxy-3-methyl-2-oxopentanoate (R05069, EC 1.1.1.86). Catalysed by ketol-acid reductoisomerase: ilvC.
(8) (R)-3-Hydroxy-3-methyl-2-oxopentanoate <=> (R)-2,3-Dihydroxy-3-methylpentanoate. (R)-2,3-Dihydroxy-3-methylpentanoate + NADP+ <=> (R)-3-Hydroxy-3-methyl-2-oxopentanoate + NADPH + H+ (R05068, EC 1.1.1.86). Catalysed by ketol-acid reductoisomerase: ilvC.
(9) (R)-2,3-Dihydroxy-3-methylpentanoate <=> (S)-3-Methyl-2-oxopentanoic acid. (R)-2,3-Dihydroxy-3-methylpentanoate <=> (S)-3-Methyl-2-oxopentanoic acid + H2O (R05070, EC 4.2.1.9). Catalysed by dihydroxy-acid dehydratase: ilvD.
(10) (S)-3-Methyl-2-oxopentanoic acid <=> L-Isoleucine. Reaction R02199.

Reaction sequence 3 (genes listed for only part of it):
(1) L-Aspartate <=> 4-Phospho-L-aspartate. ATP + L-Aspartate <=> ADP + 4-Phospho-L-aspartate (R00480, EC 2.7.2.4). Catalysed by bifunctional aspartokinase / homoserine dehydrogenase 1: thrA (LK433_07785).
(2) 4-Phospho-L-aspartate <=> L-Aspartate 4-semialdehyde. Reaction R02291.
(3) L-Aspartate 4-semialdehyde <=> (2S,4S)-4-Hydroxy-2,3,4,5-tetrahydrodipicolinate. L-Aspartate 4-semialdehyde + Pyruvate <=> (2S,4S)-4-Hydroxy-2,3,4,5-tetrahydrodipicolinate + H2O (R10147, EC 4.3.3.7). Catalysed by 4-hydroxy-tetrahydrodipicolinate synthase: dapA (LK433_10370).
(4) (2S,4S)-4-Hydroxy-2,3,4,5-tetrahydrodipicolinate <=> 2,3,4,5-Tetrahydrodipicolinate. 2,3,4,5-Tetrahydrodipicolinate + NAD+ + H2O <=> (2S,4S)-4-Hydroxy-2,3,4,5-tetrahydrodipicolinate + NADH + H+ (R04198, EC 1.17.1.8). Catalysed by 4-hydroxy-tetrahydrodipicolinate reductase: dapB (LK433_01985). Alternatively: 2,3,4,5-Tetrahydrodipicolinate + NADP+ + H2O <=> (2S,4S)-4-Hydroxy-2,3,4,5-tetrahydrodipicolinate + NADPH + H+ (R04199, EC 1.17.1.8). Catalysed by 4-hydroxy-tetrahydrodipicolinate reductase: dapB.
(5) 2,3,4,5-Tetrahydrodipicolinate <=> LL-2,6-Diaminoheptanedioate. Reaction R07613.
(6) LL-2,6-Diaminoheptanedioate <=> meso-2,6-Diaminoheptanedioate (R02735, EC 5.1.1.7). Catalysed by diaminopimelate epimerase: dapF (LK433_04825).
(7) meso-2,6-Diaminoheptanedioate <=> L-Lysine. meso-2,6-Diaminoheptanedioate <=> L-Lysine + CO2 (R00451, EC 4.1.1.20). Catalysed by diaminopimelate decarboxylase: lysA (LK433_09045).

Reaction sequence 4 (genes listed for only part of it):
(1) Chorismate <=> Anthranilate. Chorismate + Ammonia <=> Anthranilate + Pyruvate + H2O (R00985, EC 4.1.3.27). Catalysed by anthranilate synthase component I: LK433_12145. Alternatively: Chorismate + L-Glutamine <=> Anthranilate + Pyruvate + L-Glutamate (R00986, EC 4.1.3.27). Catalysed by anthranilate synthase component I: LK433_12145.
(2) Anthranilate <=> N-(5-Phospho-D-ribosyl)anthranilate. N-(5-Phospho-D-ribosyl)anthranilate + Diphosphate <=> Anthranilate + 5-Phospho-alpha-D-ribose 1-diphosphate (R01073, EC 2.4.2.18). Catalysed by anthranilate phosphoribosyltransferase: trpD (LK433_12170).
(3) N-(5-Phospho-D-ribosyl)anthranilate <=> 1-(2-Carboxyphenylamino)-1-deoxy-D-ribulose 5-phosphate. Reaction R03509.
(4) 1-(2-Carboxyphenylamino)-1-deoxy-D-ribulose 5-phosphate <=> Indoleglycerol phosphate. 1-(2-Carboxyphenylamino)-1-deoxy-D-ribulose 5-phosphate <=> Indoleglycerol phosphate + CO2 + H2O (R03508, EC 4.1.1.48). Catalysed by indole-3-glycerol phosphate synthase: trpC (LK433_12165).
(5) Indoleglycerol phosphate <=> L-Tryptophan. L-Serine + Indoleglycerol phosphate <=> L-Tryptophan + D-Glyceraldehyde 3-phosphate + H2O (R02722, EC 4.2.1.20). Catalysed by tryptophan synthase alpha chain: trpA (LK433_12155); tryptophan synthase beta chain: trpB (LK433_12150).

Reaction sequence 5 (genes listed for only part of it):
(1) GTP <=> 2,5-Diamino-6-(5-phospho-D-ribosylamino)pyrimidin-4(3H)-one. Reaction R00425.
(2) 2,5-Diamino-6-(5-phospho-D-ribosylamino)pyrimidin-4(3H)-one <=> 5-Amino-6-(5'-phosphoribosylamino)uracil. 2,5-Diamino-6-(5-phospho-D-ribosylamino)pyrimidin-4(3H)-one + H2O <=> 5-Amino-6-(5'-phosphoribosylamino)uracil + Ammonia (R03459, EC 3.5.4.26). Catalysed by diaminohydroxyphosphoribosylaminopyrimidine deaminase / 5-amino-6-(5-phosphoribosylamino)uracil reductase: ribD (LK433_03025).
(3) 5-Amino-6-(5'-phosphoribosylamino)uracil <=> 5-Amino-6-(5'-phospho-D-ribitylamino)uracil. 5-Amino-6-(5'-phospho-D-ribitylamino)uracil + NADP+ <=> 5-Amino-6-(5'-phosphoribosylamino)uracil + NADPH + H+ (R03458, EC 1.1.1.193). Catalysed by diaminohydroxyphosphoribosylaminopyrimidine deaminase / 5-amino-6-(5-phosphoribosylamino)uracil reductase: ribD.
(4) 5-Amino-6-(5'-phospho-D-ribitylamino)uracil <=> 5-Amino-6-(1-D-ribitylamino)uracil. Reaction R07280.
(5) New starting compound: D-Ribulose 5-phosphate <=> L-3,4-Dihydroxybutan-2-one 4-phosphate. Reaction R07281.
(6) 5-Amino-6-(1-D-ribitylamino)uracil + L-3,4-Dihydroxybutan-2-one 4-phosphate <=> 6,7-Dimethyl-8-(D-ribityl)lumazine. 5-Amino-6-(1-D-ribitylamino)uracil + L-3,4-Dihydroxybutan-2-one 4-phosphate <=> 6,7-Dimethyl-8-(D-ribityl)lumazine + 2 H2O + Orthophosphate (R04457, EC 2.5.1.78). Catalysed by 6,7-dimethyl-8-ribityllumazine synthase: ribH (LK433_12490).
(7) 6,7-Dimethyl-8-(D-ribityl)lumazine <=> Riboflavin. Reaction R00066.
(8) Riboflavin <=> FMN. ATP + Riboflavin <=> ADP + FMN (R00549, EC 2.7.1.26). Catalysed by riboflavin kinase / FMN adenylyltransferase: LK433_01655.
(9) FMN <=> FAD. ATP + FMN <=> Diphosphate + FAD (R00161, EC 2.7.7.2). Catalysed by riboflavin kinase / FMN adenylyltransferase: LK433_01655.

Reaction sequence 6 (genes listed for only part of it):
(1) 3-Methyl-2-oxobutanoic acid + Acetyl-CoA <=> alpha-Isopropylmalate. Reaction R01213.
(2) alpha-Isopropylmalate <=> (2R,3S)-3-Isopropylmalate. alpha-Isopropylmalate <=> 2-Isopropylmaleate + H2O (R03968, EC 4.2.1.33). Catalysed by 3-isopropylmalate/(R)-2-methylmalate dehydratase large subunit: leuC (LK433_10725); 3-isopropylmalate/(R)-2-methylmalate dehydratase small subunit: leuD (LK433_10720). Then: (2R,3S)-3-Isopropylmalate <=> 2-Isopropylmaleate + H2O (R04001, EC 4.2.1.33). Catalysed by 3-isopropylmalate/(R)-2-methylmalate dehydratase large subunit: leuC; 3-isopropylmalate/(R)-2-methylmalate dehydratase small subunit: leuD.
(3) (2R,3S)-3-Isopropylmalate => 4-Methyl-2-oxopentanoate. (2R,3S)-3-Isopropylmalate + NAD+ <=> (2S)-2-Isopropyl-3-oxosuccinate + NADH + H+ (R04426, EC 1.1.1.85). Catalysed by 3-isopropylmalate dehydrogenase: leuB (LK433_10710). Then: 4-Methyl-2-oxopentanoate + CO2 <=> (2S)-2-Isopropyl-3-oxosuccinate (R01652). Non-enzymatic.

Reaction sequence 7 (genes listed for only part of it):
(1) D-Glucose 1-phosphate <=> dTDP-glucose. dTTP + D-Glucose 1-phosphate <=> Diphosphate + dTDP-glucose (R02328, EC 2.7.7.24). Catalysed by glucose-1-phosphate thymidylyltransferase: rfbA (LK433_11925).
(2) dTDP-glucose <=> dTDP-4-oxo-6-deoxy-D-glucose. Reaction R06513.
(3) dTDP-4-oxo-6-deoxy-D-glucose <=> dTDP-4-dehydro-beta-L-rhamnose (R06514, EC 5.1.3.13). Catalysed by dTDP-4-dehydrorhamnose 3,5-epimerase: rfbC (LK433_09090).
(4) dTDP-4-dehydro-beta-L-rhamnose <=> dTDP-L-rhamnose. dTDP-L-rhamnose + NADP+ <=> dTDP-4-dehydro-beta-L-rhamnose + NADPH + H+ (R02777, EC 1.1.1.133). Catalysed by dTDP-4-dehydrorhamnose reductase: rfbD (LK433_06620).

Reaction sequence 8 (genes listed for only part of it):
(1) Acetyl-CoA + Oxaloacetate <=> Citrate. Citrate + CoA <=> Acetyl-CoA + H2O + Oxaloacetate (R00351, EC 2.3.3.1). Catalysed by citrate synthase: LK433_06205, LK433_07040.
(2) Citrate <=> cis-Aconitate. Citrate <=> cis-Aconitate + H2O (R01325, EC 4.2.1.3). Catalysed by aconitate hydratase: LK433_07035.
(3) cis-Aconitate <=> Isocitrate. Isocitrate <=> cis-Aconitate + H2O (R01900, EC 4.2.1.3). Catalysed by aconitate hydratase: LK433_07035.
(4) Isocitrate <=> Glyoxylate. Reaction R00479.
(5) Acetyl-CoA + Glyoxylate => (S)-Malate. Reaction R00472 or R00473 then R10612.
(6) (S)-Malate <=> Oxaloacetate. (S)-Malate + NAD+ <=> Oxaloacetate + NADH + H+ (R00342, EC 1.1.1.37). Catalysed by malate dehydrogenase: LK433_00625.

Reaction sequence 9 (genes listed for only part of it):
(1) L-Aspartate <=> 4-Phospho-L-aspartate. Reaction R00480 (thrA), as in step 1 of reaction sequence 3.
(2) 4-Phospho-L-aspartate <=> L-Aspartate 4-semialdehyde. Reaction R02291.
(3) L-Aspartate 4-semialdehyde <=> L-Homoserine. L-Homoserine + NAD+ <=> L-Aspartate 4-semialdehyde + NADH + H+ (R01773, EC 1.1.1.3). Catalysed by bifunctional aspartokinase / homoserine dehydrogenase 1: thrA. Alternatively: L-Homoserine + NADP+ <=> L-Aspartate 4-semialdehyde + NADPH + H+ (R01775, EC 1.1.1.3). Catalysed by bifunctional aspartokinase / homoserine dehydrogenase 1: thrA.
(4) L-Homoserine <=> O-Phospho-L-homoserine. Reaction R01771.
(5) O-Phospho-L-homoserine <=> L-Threonine. O-Phospho-L-homoserine + H2O <=> L-Threonine + Orthophosphate (R01466, EC 4.2.3.1). Catalysed by threonine synthase: thrC (LK433_07775).

Reaction sequence 10 (genes listed for only part of it):
(1) L-Valine <=> 3-Methyl-2-oxobutanoic acid. Reaction R01214.
(2) 3-Methyl-2-oxobutanoic acid <=> 2-Dehydropantoate. 5,10-Methylenetetrahydrofolate + 3-Methyl-2-oxobutanoic acid + H2O <=> Tetrahydrofolate + 2-Dehydropantoate (R01226, EC 2.1.2.11). Catalysed by 3-methyl-2-oxobutanoate hydroxymethyltransferase: panB (LK433_10065).
(3) 2-Dehydropantoate <=> (R)-Pantoate. Reaction R02472.
(4) New starting compound: L-Aspartate <=> beta-Alanine. L-Aspartate <=> beta-Alanine + CO2 (R00489, EC 4.1.1.11). Catalysed by aspartate 1-decarboxylase: LK433_11135.
(5) (R)-Pantoate + beta-Alanine <=> Pantothenate. ATP + (R)-Pantoate + beta-Alanine <=> AMP + Diphosphate + Pantothenate (R02473, EC 6.3.2.1). Catalysed by pantoate--beta-alanine ligase: panC (LK433_11140).

Further reactions:
- Isochorismate <=> 2-Succinyl-5-enolpyruvyl-6-hydroxy-3-cyclohexene-1-carboxylate. Isochorismate + 2-Oxoglutarate <=> 2-Succinyl-5-enolpyruvyl-6-hydroxy-3-cyclohexene-1-carboxylate + CO2 (R08165, EC 2.2.1.9). Catalysed by 2-succinyl-5-enolpyruvyl-6-hydroxy-3-cyclohexene-1-carboxylate synthase: menD (LK433_06330).
- 2-Succinylbenzoyl-CoA <=> 1,4-Dihydroxy-2-naphthoyl-CoA. 2-Succinylbenzoyl-CoA <=> 1,4-Dihydroxy-2-naphthoyl-CoA + H2O (R07263, EC 4.1.3.36). Catalysed by naphthoate synthase: menB (LK433_06335).
- L-Glutamate <=> L-Glutamyl-tRNA(Glu). tRNA(Glu) + L-Glutamate + ATP <=> L-Glutamyl-tRNA(Glu) + Diphosphate + AMP (R05578, EC 6.1.1.17). Catalysed by glutamyl-tRNA synthetase: gltX (LK433_00650).
- Hydroxymethylbilane <=> Uroporphyrinogen III. Hydroxymethylbilane <=> Uroporphyrinogen III + H2O (R03165, EC 4.2.1.75). Catalysed by uroporphyrinogen-III synthase: LK433_02880.
- 2-Phosphoglycolate <=> Glycolate. 2-Phosphoglycolate + H2O <=> Glycolate + Orthophosphate (R01334, EC 3.1.3.18). Catalysed by phosphoglycolate phosphatase: LK433_08815.
- 1,4-Dihydroxy-2-naphthoate + all-trans-Polyprenyl diphosphate <=> Demethylmenaquinol. all-trans-Polyprenyl diphosphate + 1,4-Dihydroxy-2-naphthoate <=> Demethylmenaquinol + Diphosphate + CO2 (R10757, EC 2.5.1.74). Catalysed by 1,4-dihydroxy-2-naphthoate polyprenyltransferase: menA (LK433_10155).
- Demethylmenaquinol <=> Menaquinol. Demethylmenaquinol + S-Adenosyl-L-methionine <=> Menaquinol + S-Adenosyl-L-homocysteine (R09736, EC 2.1.1.163). Catalysed by demethylmenaquinone methyltransferase / 2-methoxy-6-polyprenyl-1,4-benzoquinol methylase: ubiE (LK433_06420).
- 2-Methoxy-6-all-trans-polyprenyl-1,4-benzoquinol <=> 5-Methoxy-2-methyl-3-(all-trans-polyprenyl)benzene-1,4-diol. S-Adenosyl-L-methionine + 2-Methoxy-6-all-trans-polyprenyl-1,4-benzoquinol <=> S-Adenosyl-L-homocysteine + 5-Methoxy-2-methyl-3-(all-trans-polyprenyl)benzene-1,4-diol (R09737, EC 2.1.1.201). Catalysed by demethylmenaquinone methyltransferase / 2-methoxy-6-polyprenyl-1,4-benzoquinol methylase: ubiE.
- D-Mannose 6-phosphate <=> D-Mannose 1-phosphate (R01818, EC 5.4.2.8). Catalysed by phosphomannomutase: glmM (LK433_13710).
- D-Mannose 1-phosphate <=> GDP-mannose. GTP + D-Mannose 1-phosphate <=> Diphosphate + GDP-mannose (R00885, EC 2.7.7.13). Catalysed by mannose-1-phosphate guanylyltransferase: LK433_01500.
- 2-C-Methyl-D-erythritol 4-phosphate <=> 4-(Cytidine 5'-diphospho)-2-C-methyl-D-erythritol. 2-C-Methyl-D-erythritol 4-phosphate + CTP <=> 4-(Cytidine 5'-diphospho)-2-C-methyl-D-erythritol + Diphosphate (R05633, EC 2.7.7.60). Catalysed by 2-C-methyl-D-erythritol 4-phosphate cytidylyltransferase: LK433_03325, LK433_03465.
- 4-(Cytidine 5'-diphospho)-2-C-methyl-D-erythritol <=> 2-Phospho-4-(cytidine 5'-diphospho)-2-C-methyl-D-erythritol. 4-(Cytidine 5'-diphospho)-2-C-methyl-D-erythritol + ATP <=> 2-Phospho-4-(cytidine 5'-diphospho)-2-C-methyl-D-erythritol + ADP (R05634, EC 2.7.1.148). Catalysed by 4-diphosphocytidyl-2-C-methyl-D-erythritol kinase: ispE (LK433_10825).
- 2-Phospho-4-(cytidine 5'-diphospho)-2-C-methyl-D-erythritol <=> 2-C-Methyl-D-erythritol 2,4-cyclodiphosphate. 2-Phospho-4-(cytidine 5'-diphospho)-2-C-methyl-D-erythritol <=> 2-C-Methyl-D-erythritol 2,4-cyclodiphosphate + CMP (R05637, EC 4.6.1.12). Catalysed by 2-C-methyl-D-erythritol 2,4-cyclodiphosphate synthase: ispF (LK433_03285).
- Indoleglycerol phosphate <=> Indole. Indoleglycerol phosphate <=> Indole + D-Glyceraldehyde 3-phosphate (R02340, EC 4.2.1.20). Catalysed by tryptophan synthase alpha chain: trpA; tryptophan synthase beta chain: trpB.
- L-Methionine <=> S-Adenosyl-L-methionine. Orthophosphate + Diphosphate + S-Adenosyl-L-methionine <=> ATP + L-Methionine + H2O (R00177, EC 2.5.1.6). Catalysed by S-adenosylmethionine synthetase: metK (LK433_02870).
- 2-Dehydro-3-deoxy-D-arabino-heptonate 7-phosphate <=> 3-Dehydroquinate. 2-Dehydro-3-deoxy-D-arabino-heptonate 7-phosphate <=> 3-Dehydroquinate + Orthophosphate (R03083, EC 4.2.3.4). Catalysed by 3-dehydroquinate synthase: aroB (LK433_06660).
- 3-Dehydroquinate <=> 3-Dehydroshikimate. 3-Dehydroquinate <=> 3-Dehydroshikimate + H2O (R03084, EC 4.2.1.10). Catalysed by 3-dehydroquinate dehydratase II: aroQ (LK433_02860).
- Shikimate <=> Shikimate 3-phosphate. ATP + Shikimate <=> ADP + Shikimate 3-phosphate (R02412, EC 2.7.1.71). Catalysed by shikimate kinase: LK433_01620.
- 5-O-(1-Carboxyvinyl)-3-phosphoshikimate <=> Chorismate. 5-O-(1-Carboxyvinyl)-3-phosphoshikimate <=> Chorismate + Orthophosphate (R01714, EC 4.2.3.5). Catalysed by chorismate synthase: aroC (LK433_09890).
- Phosphoenolpyruvate <=> 3-Phosphonopyruvate (R00661, EC 5.4.2.9). Catalysed by phosphoenolpyruvate phosphomutase / 2-hydroxyethylphosphonate cytidylyltransferase: aepX (LK433_14490).
- 3-Phosphonopyruvate <=> Phosphonoacetaldehyde. 3-Phosphonopyruvate <=> Phosphonoacetaldehyde + CO2 (R04053, EC 4.1.1.82). Catalysed by phosphonopyruvate decarboxylase: aepY (LK433_14485).
- 2-Hydroxyethylphosphonate <=> Cytidine 5'-{[hydroxy(2-hydroxyethyl)phosphonoyl]phosphate}. 2-Hydroxyethylphosphonate + CTP <=> Cytidine 5'-{[hydroxy(2-hydroxyethyl)phosphonoyl]phosphate} + Diphosphate (R12498, EC 2.7.7.104). Catalysed by phosphoenolpyruvate phosphomutase / 2-hydroxyethylphosphonate cytidylyltransferase: aepX.
- ADP-glucose <=> Amylose. ADP-glucose + Amylose <=> ADP + Amylose (R02421, EC 2.4.1.21). Catalysed by starch synthase: LK433_11145.
- L-Glutamine <=> Carbamoyl phosphate. 2 ATP + L-Glutamine + HCO3- + H2O <=> 2 ADP + Orthophosphate + L-Glutamate + Carbamoyl phosphate (R00575, EC 6.3.5.5). Catalysed by carbamoyl-phosphate synthase large subunit: carB (LK433_07195), carB (LK433_12855), LK433_14410; carbamoyl-phosphate synthase small subunit: carA (LK433_07190).
- N-(L-Arginino)succinate <=> L-Arginine. N-(L-Arginino)succinate <=> Fumarate + L-Arginine (R01086, EC 4.3.2.1). Catalysed by argininosuccinate lyase: argH (LK433_02995).
- Phenylpyruvate <=> L-Phenylalanine. L-Phenylalanine + 2-Oxoglutarate <=> Phenylpyruvate + L-Glutamate (R00694, EC 2.6.1.1, 2.6.1.9). Catalysed by aspartate aminotransferase: LK433_11355; histidinol-phosphate aminotransferase: hisC.
- O-Acetyl-L-serine + Hydrogen sulfide <=> L-Cysteine. O-Acetyl-L-serine + Hydrogen sulfide <=> L-Cysteine + Acetate (R00897, EC 2.5.1.47). Catalysed by cysteine synthase: cysK (LK433_04360).
- trans,trans-Farnesyl diphosphate <=> di-trans,poly-cis-Undecaprenyl diphosphate. trans,trans-Farnesyl diphosphate + 8 Isopentenyl diphosphate <=> di-trans,poly-cis-Undecaprenyl diphosphate + 8 Diphosphate (R06447, EC 2.5.1.31). Catalysed by undecaprenyl diphosphate synthase: LK433_02815.
- Acyl-carrier protein + Malonyl-CoA <=> Malonyl-[acyl-carrier protein]. Malonyl-CoA + Acyl-carrier protein <=> CoA + Malonyl-[acyl-carrier protein] (R01626, EC 2.3.1.39). Catalysed by [acyl-carrier-protein] S-malonyltransferase: fabD (LK433_07090).
- Acetate <=> Acetyl-CoA. ATP + Acetate + CoA <=> AMP + Diphosphate + Acetyl-CoA (R00235, EC 6.2.1.1). Catalysed by acetyl-CoA synthetase: LK433_00800.
- cis-beta-D-Glucosyl-2-hydroxycinnamate <=> cis-2-Hydroxycinnamate. cis-beta-D-Glucosyl-2-hydroxycinnamate + H2O <=> cis-2-Hydroxycinnamate + D-Glucose (R04998, EC 3.2.1.21). Catalysed by beta-glucosidase: LK433_01300, LK433_12990.
- Malonyl-CoA <=> Dodecanoyl-[acyl-carrier protein]. Malonyl-CoA + Acetyl-CoA <=> Dodecanoyl-[acyl-carrier protein] (R11671). Catalysed by 3-oxoacyl-[acyl-carrier protein] reductase: fabG (LK433_13745); [acyl-carrier-protein] S-malonyltransferase: fabD.
- L-Aspartate <=> Oxaloacetate. L-Aspartate + 2-Oxoglutarate <=> Oxaloacetate + L-Glutamate (R00355, EC 2.6.1.1). Catalysed by aspartate aminotransferase: LK433_11355.
- Oxaloacetate <=> Phosphoenolpyruvate. ATP + Oxaloacetate <=> ADP + Phosphoenolpyruvate + CO2 (R00341, EC 4.1.1.49). Catalysed by phosphoenolpyruvate carboxykinase (ATP): pckA (LK433_02800).
- Pyruvate <=> Phosphoenolpyruvate. ATP + Pyruvate <=> ADP + Phosphoenolpyruvate (R00200, EC 2.7.1.40). Catalysed by pyruvate kinase: pyk (LK433_07170).
- Pyruvate <=> Acetyl-CoA. 2 Reduced ferredoxin + Acetyl-CoA + CO2 + 2 H+ <=> 2 Oxidized ferredoxin + Pyruvate + CoA (R01196, EC 1.2.7.1, 1.2.7.11). Catalysed by 2-oxoglutarate/2-oxoacid ferredoxin oxidoreductase subunit alpha: LK433_05220; 2-oxoglutarate/2-oxoacid ferredoxin oxidoreductase subunit beta: LK433_05225; pyruvate-ferredoxin/flavodoxin oxidoreductase: nifJ (LK433_09995).
- L-Tyrosine <=> 3-(4-Hydroxyphenyl)pyruvate. L-Tyrosine + 2-Oxoglutarate <=> 3-(4-Hydroxyphenyl)pyruvate + L-Glutamate (R00734, EC 2.6.1.1, 2.6.1.9). Catalysed by aspartate aminotransferase: LK433_11355; histidinol-phosphate aminotransferase: hisC.
- Dimethylallyl diphosphate <=> tRNA containing 6-isopentenyladenosine. Dimethylallyl diphosphate + tRNA adenine <=> Diphosphate + tRNA containing 6-isopentenyladenosine (R01122, EC 2.5.1.75). Catalysed by tRNA dimethylallyltransferase: miaA (LK433_06375), miaA (LK433_12280).
- 2-Oxoglutarate <=> Succinyl-CoA. 2 Reduced ferredoxin + Succinyl-CoA + CO2 + 2 H+ <=> 2 Oxidized ferredoxin + 2-Oxoglutarate + CoA (R01197, EC 1.2.7.11, 1.2.7.3). Catalysed by 2-oxoglutarate/2-oxoacid ferredoxin oxidoreductase subunit alpha: LK433_05220; 2-oxoglutarate/2-oxoacid ferredoxin oxidoreductase subunit beta: LK433_05225; 2-oxoglutarate ferredoxin oxidoreductase subunit delta: LK433_05215; 2-oxoglutarate ferredoxin oxidoreductase subunit gamma: LK433_05230.
- L-Glutamate <=> 2-Oxoglutarate. 2 L-Glutamate + NADP+ <=> L-Glutamine + 2-Oxoglutarate + NADPH + H+ (R00114, EC 1.4.1.13). Catalysed by glutamate synthase (NADPH) large chain: gltB (LK433_05010).
- L-Glutamate <=> L-Glutamyl 5-phosphate. ATP + L-Glutamate <=> ADP + L-Glutamyl 5-phosphate (R00239, EC 2.7.2.11). Catalysed by glutamate 5-kinase: proB (LK433_00805).
- N-Acetyl-L-glutamate <=> N-Acetyl-L-glutamate 5-phosphate. ATP + N-Acetyl-L-glutamate <=> ADP + N-Acetyl-L-glutamate 5-phosphate (R02649, EC 2.7.2.8). Catalysed by acetylglutamate kinase: argB (LK433_01630).
- L-Serine <=> Pyruvate. L-Serine <=> Pyruvate + Ammonia (R00220, EC 4.3.1.17, 4.3.1.19). Catalysed by L-serine dehydratase: LK433_09930; threonine dehydratase: ilvA (LK433_03170).
- O-Phospho-L-serine <=> 3-Phosphonooxypyruvate. O-Phospho-L-serine + 2-Oxoglutarate <=> 3-Phosphonooxypyruvate + L-Glutamate (R04173, EC 2.6.1.52). Catalysed by phosphoserine aminotransferase: serC (LK433_08855).
- L-Homocysteine <=> L-Methionine. 5-Methyltetrahydrofolate + L-Homocysteine <=> Tetrahydrofolate + L-Methionine (R00946, EC 2.1.1.13). Catalysed by 5-methyltetrahydrofolate--homocysteine methyltransferase: metH (LK433_08925).
- 2-(2'-Methylthio)ethylmalic acid <=> 3-(2'-Methylthio)ethylmalic acid (R08620, EC 4.2.1.170). Catalysed by 3-isopropylmalate/(R)-2-methylmalate dehydratase large subunit: leuC.
- 2-Phospho-D-glycerate <=> 3-Phospho-D-glycerate (R01518, EC 5.4.2.12). Catalysed by 2,3-bisphosphoglycerate-independent phosphoglycerate mutase: gpmI (LK433_01295); 2,3-bisphosphoglycerate-independent phosphoglycerate mutase: LK433_07780.
- Ammonia <=> L-Glutamine. L-Glutamine + H2O <=> L-Glutamate + Ammonia (R00256, EC 6.3.5.5). Catalysed by carbamoyl-phosphate synthase large subunit: carB, LK433_14410; carbamoyl-phosphate synthase small subunit: carA.
- N-Acetyl-L-glutamate 5-semialdehyde <=> N-Acetyl-L-glutamate 5-phosphate. N-Acetyl-L-glutamate 5-semialdehyde + Orthophosphate + NADP+ <=> N-Acetyl-L-glutamate 5-phosphate + NADPH + H+ (R03443, EC 1.2.1.38). Catalysed by N-acetyl-gamma-glutamyl-phosphate reductase: argC (LK433_00760).
- D-Ribulose 5-phosphate <=> D-Xylulose 5-phosphate (R01529, EC 5.1.3.1). Catalysed by ribulose-phosphate 3-epimerase: rpe (LK433_12175).
- 2-Polyprenyl-6-methoxy-1,4-benzoquinone <=> 2-Polyprenyl-3-methyl-6-methoxy-1,4-benzoquinone. 2-Polyprenyl-6-methoxy-1,4-benzoquinone + S-Adenosyl-L-methionine <=> 2-Polyprenyl-3-methyl-6-methoxy-1,4-benzoquinone + S-Adenosyl-L-homocysteine (R08774). Catalysed by demethylmenaquinone methyltransferase / 2-methoxy-6-polyprenyl-1,4-benzoquinol methylase: ubiE.
- D-Fructose 6-phosphate <=> D-Fructose 1,6-bisphosphate. ATP + D-Fructose 6-phosphate <=> ADP + D-Fructose 1,6-bisphosphate (R00756, EC 2.7.1.11). Catalysed by 6-phosphofructokinase 1: pfkA (LK433_10895).
- D-Glyceraldehyde 3-phosphate <=> 3-Phospho-D-glyceroyl phosphate. D-Glyceraldehyde 3-phosphate + Orthophosphate + NAD+ <=> 3-Phospho-D-glyceroyl phosphate + NADH + H+ (R01061, EC 1.2.1.12). Catalysed by glyceraldehyde 3-phosphate dehydrogenase (phosphorylating): gap (LK433_12285).
- D-Ribose 5-phosphate <=> D-Ribulose 5-phosphate (R01056, EC 5.3.1.6). Catalysed by ribose 5-phosphate isomerase B: rpiB (LK433_10550).
- D-Fructose 6-phosphate <=> D-Fructose 1,6-bisphosphate. D-Fructose 1,6-bisphosphate + H2O <=> D-Fructose 6-phosphate + Orthophosphate (R00762, EC 3.1.3.11). Catalysed by fructose-1,6-bisphosphatase III: LK433_08740.
- Indole <=> L-Tryptophan. L-Serine + Indole <=> L-Tryptophan + H2O (R00674, EC 4.2.1.20). Catalysed by tryptophan synthase alpha chain: trpA; tryptophan synthase beta chain: trpB.
- L-Arginine <=> Agmatine. L-Arginine <=> Agmatine + CO2 (R00566, EC 4.1.1.19). Catalysed by arginine decarboxylase: speA (LK433_01625).
- N1-[(S)-3-amino-3-carboxypropyl]agmatine <=> N1-(3-Aminopropyl)agmatine. N1-[(S)-3-amino-3-carboxypropyl]agmatine <=> N1-(3-Aminopropyl)agmatine + CO2 (R13284, EC 4.1.1.127). Catalysed by carboxyaminopropylagmatine decarboxylase: nspC (LK433_07860).
- Isocitrate <=> Oxalosuccinate. Isocitrate + NADP+ <=> Oxalosuccinate + NADPH + H+ (R01899, EC 1.1.1.42). Catalysed by isocitrate dehydrogenase: LK433_03650.
- Oxalosuccinate <=> 2-Oxoglutarate. Oxalosuccinate <=> 2-Oxoglutarate + CO2 (R00268, EC 1.1.1.42). Catalysed by isocitrate dehydrogenase: LK433_03650.
- (S)-Malate <=> Fumarate. (S)-Malate <=> Fumarate + H2O (R01082, EC 4.2.1.2). Catalysed by fumarate hydratase, class I: LK433_13685.
- Starch <=> D-Glucose 1-phosphate. Starch + Orthophosphate <=> Amylose + D-Glucose 1-phosphate (R02111, EC 2.4.1.1). Catalysed by glycogen phosphorylase: glgP (LK433_07845); 4-alpha-glucanotransferase: LK433_03560; pullulanase: pulA (LK433_03570).
- Starch <=> Maltose + Dextrin. Starch <=> Dextrin + Maltose (R02112, EC 3.2.1.1). Catalysed by alpha-amylase: LK433_03480.
- Maltodextrin <=> Maltose. Maltodextrin + H2O <=> Maltose (R11262, EC 3.2.1.1). Catalysed by alpha-amylase: LK433_03480.
- L-Homoserine <=> O-Succinyl-L-homoserine. Succinyl-CoA + L-Homoserine <=> CoA + O-Succinyl-L-homoserine (R01777, EC 2.3.1.46). Catalysed by homoserine O-succinyltransferase/O-acetyltransferase: metA (LK433_10200).
- Succinate <=> Fumarate. Quinone + Succinate <=> Hydroquinone + Fumarate (R02164, EC 1.3.5.1). Catalysed by succinate dehydrogenase flavoprotein subunit: LK433_02090; succinate dehydrogenase iron-sulfur subunit: LK433_02085; succinate dehydrogenase cytochrome b subunit: LK433_02095.
- L-Threonine <=> 2-Oxobutanoate. L-Threonine <=> 2-Oxobutanoate + Ammonia (R00996, EC 4.3.1.19). Catalysed by threonine dehydratase: ilvA.
- AMP <=> ADP. ATP + AMP <=> 2 ADP (R00127, EC 2.7.4.3). Catalysed by adenylate kinase: LK433_00270.
- IMP <=> 1-(5'-Phosphoribosyl)-5-formamido-4-imidazolecarboxamide. IMP + H2O <=> 1-(5'-Phosphoribosyl)-5-formamido-4-imidazolecarboxamide (R01127, EC 3.5.4.10). Catalysed by phosphoribosylaminoimidazolecarboxamide formyltransferase / IMP cyclohydrolase: LK433_00245.
- IMP <=> Xanthosine 5'-phosphate. IMP + NAD+ + H2O <=> Xanthosine 5'-phosphate + NADH + H+ (R01130, EC 1.1.1.205). Catalysed by IMP dehydrogenase: guaB (LK433_05125).
- Xanthosine 5'-phosphate <=> Xanthine. Xanthosine 5'-phosphate + Diphosphate <=> Xanthine + 5-Phospho-alpha-D-ribose 1-diphosphate (R02142, EC 2.4.2.22, 2.4.2.8). Catalysed by hypoxanthine phosphoribosyltransferase: hpt (LK433_00280); xanthine phosphoribosyltransferase: xpt (LK433_01455).
- Xanthosine 5'-phosphate <=> Xanthosine. Xanthosine 5'-phosphate + H2O <=> Xanthosine + Orthophosphate (R02719, EC 3.1.3.5). Catalysed by 5'-nucleotidase: LK433_00225; 5'/3'-nucleotidase: surE (LK433_06000).
- Xanthosine <=> Xanthine. Xanthosine + Orthophosphate <=> Xanthine + alpha-D-Ribose 1-phosphate (R02297, EC 2.4.2.1). Catalysed by purine-nucleoside phosphorylase: LK433_12365.
- L-Asparagine <=> L-Aspartate. ATP + L-Aspartate + Ammonia <=> AMP + Diphosphate + L-Asparagine (R00483, EC 6.3.1.1). Catalysed by aspartate--ammonia ligase: asnA (LK433_06455).
- L-Asparagine <=> L-Aspartate. ATP + L-Aspartate + L-Glutamine + H2O <=> AMP + Diphosphate + L-Asparagine + L-Glutamate (R00578, EC 6.3.5.4). Catalysed by asparagine synthase (glutamine-hydrolysing): asnB (LK433_05005).
- N-Acetylornithine <=> L-Ornithine. N-Acetylornithine + H2O <=> Acetate + L-Ornithine (R00669, EC 3.5.1.16). Catalysed by acetylornithine deacetylase: LK433_01115.
- Prunasin <=> Mandelonitrile. Prunasin + H2O <=> Mandelonitrile + D-Glucose (R02558, EC 3.2.1.21). Catalysed by beta-glucosidase: LK433_01300, LK433_12990.
- Prunasin <=> Amygdalin. Prunasin + D-Glucose <=> Amygdalin + H2O (R02985, EC 3.2.1.21). Catalysed by beta-glucosidase: LK433_01300, LK433_12990.
- 5-Phosphoribosylamine <=> 5'-Phosphoribosylglycinamide. ATP + 5-Phosphoribosylamine + Glycine <=> ADP + Orthophosphate + 5'-Phosphoribosylglycinamide (R04144, EC 6.3.4.13). Catalysed by phosphoribosylamine---glycine ligase: purD (LK433_12680).
- 5'-Phosphoribosyl-N-formylglycinamide <=> 2-(Formamido)-N1-(5'-phosphoribosyl)acetamidine. ATP + 5'-Phosphoribosyl-N-formylglycinamide + L-Glutamine + H2O <=> ADP + Orthophosphate + 2-(Formamido)-N1-(5'-phosphoribosyl)acetamidine + L-Glutamate (R04463, EC 6.3.5.3). Catalysed by phosphoribosylformylglycinamidine synthase: purL (LK433_03640).
- 2-(Formamido)-N1-(5'-phosphoribosyl)acetamidine <=> Aminoimidazole ribotide. ATP + 2-(Formamido)-N1-(5'-phosphoribosyl)acetamidine <=> ADP + Orthophosphate + Aminoimidazole ribotide (R04208, EC 6.3.3.1). Catalysed by phosphoribosylformylglycinamidine cyclo-ligase: LK433_06410.
- 5-Carboxyamino-1-(5-phospho-D-ribosyl)imidazole <=> 1-(5-Phospho-D-ribosyl)-5-amino-4-imidazolecarboxylate (R07405, EC 5.4.99.18). Catalysed by 5-(carboxyamino)imidazole ribonucleotide mutase: purE (LK433_02335).
- 1-(5-Phospho-D-ribosyl)-5-amino-4-imidazolecarboxylate <=> 1-(5'-Phosphoribosyl)-5-amino-4-(N-succinocarboxamide)-imidazole. ATP + 1-(5-Phospho-D-ribosyl)-5-amino-4-imidazolecarboxylate + L-Aspartate <=> ADP + Orthophosphate + 1-(5'-Phosphoribosyl)-5-amino-4-(N-succinocarboxamide)-imidazole (R04591, EC 6.3.2.6). Catalysed by phosphoribosylaminoimidazole-succinocarboxamide synthase: LK433_06425.
- 1-(5'-Phosphoribosyl)-5-amino-4-(N-succinocarboxamide)-imidazole <=> 1-(5'-Phosphoribosyl)-5-amino-4-imidazolecarboxamide. 1-(5'-Phosphoribosyl)-5-amino-4-(N-succinocarboxamide)-imidazole <=> Fumarate + 1-(5'-Phosphoribosyl)-5-amino-4-imidazolecarboxamide (R04559, EC 4.3.2.2). Catalysed by adenylosuccinate lyase: purB (LK433_05165).
- 1-(5'-Phosphoribosyl)-5-amino-4-imidazolecarboxamide <=> 1-(5'-Phosphoribosyl)-5-formamido-4-imidazolecarboxamide. 10-Formyltetrahydrofolate + 1-(5'-Phosphoribosyl)-5-amino-4-imidazolecarboxamide <=> Tetrahydrofolate + 1-(5'-Phosphoribosyl)-5-formamido-4-imidazolecarboxamide (R04560, EC 2.1.2.3). Catalysed by phosphoribosylaminoimidazolecarboxamide formyltransferase / IMP cyclohydrolase: LK433_00245.
- 5'-Phosphoribosylglycinamide <=> 5'-Phosphoribosyl-N-formylglycinamide. Formate + ATP + 5'-Phosphoribosylglycinamide <=> ADP + Orthophosphate + 5'-Phosphoribosyl-N-formylglycinamide (R06974, EC 6.3.1.21). Catalysed by phosphoribosylglycinamide formyltransferase 2: purT (LK433_12815).
- 2-Octaprenyl-6-methoxy-1,4-benzoquinone <=> 2-Octaprenyl-3-methyl-6-methoxy-1,4-benzoquinone. 2-Octaprenyl-6-methoxy-1,4-benzoquinone + S-Adenosyl-L-methionine <=> 2-Octaprenyl-3-methyl-6-methoxy-1,4-benzoquinone + S-Adenosyl-L-homocysteine (R04990). Catalysed by demethylmenaquinone methyltransferase / 2-methoxy-6-polyprenyl-1,4-benzoquinol methylase: ubiE.
- UDP-glucose <=> Amylose. UDP-glucose + Amylose <=> UDP + Amylose (R00292, EC 2.4.1.11). Catalysed by glycogen synthase: LK433_12260.
- D-Fructose <=> D-Fructose 6-phosphate. ATP + D-Fructose <=> ADP + D-Fructose 6-phosphate (R00760, EC 2.7.1.4). Catalysed by fructokinase: LK433_13845.

Other genes on the map:
- ppdK (LK433_11565): pyruvate, orthophosphate dikinase [K01006; EC 2.7.9.1]

Name of this pathway: Biosynthesis of secondary metabolites - Segatella copri
KEGG pathway pcoi01110
Class: Pathway map

Modules complete in this genome:
- Lysine biosynthesis, DAP aminotransferase pathway, aspartate => lysine (M00527)
- Valine/isoleucine biosynthesis, pyruvate => valine / 2-oxobutanoate => isoleucine (M00019)
- Cysteine biosynthesis, serine => cysteine (M00021)
- Tryptophan biosynthesis, chorismate => tryptophan (M00023)
- Riboflavin biosynthesis, plants and bacteria, GTP => riboflavin/FMN/FAD (M00125)
- Histidine biosynthesis, PRPP => histidine (M00026)
- Leucine biosynthesis, 2-oxoisovalerate => 2-oxoisocaproate (M00432)
- dTDP-L-Rha biosynthesis, Glc-1P => dTDP-L-Rha (M00793)
